Triacylglycerol Degradation TG(18:1(11Z)/18:3(6Z,9Z,12Z)/18:3(9Z,12Z,15Z)) (SMP0012966, PW013829)

Organism: Arabidopsis thaliana
Category: Metabolite Pathway / Metabolic

Description:
In higher plants, the primary seed storage reserve is triacylglycerol rather than carbohydrates. Thus, triacylglycerol degradation is an important pathway from which plants obtain energy for growth. First, triacylglycerol lipase, an enzyme localized to the oil body (storage vacuole) membrane, catalyzes the conversion of a triglyceride into a 1,2-diglyceride. Second, the predicted enzyme diglyceride lipase (coloured orange in the image) is theorized to catalyze the conversion of a 1,2-diglyceride iinto a 2-acylglycerol. Third, a 2-acylglycerol is spontaneously converted into a 1-monoglyceride. Fourth, acylhydrolase catalyzes the conversion of a 1-monoglyceride into glycerol. Fifth, glycerol kinase catalyzes the conversion of glycerol into glycerol 3-phosphate. Sixth, glycerol-3-phosphate dehydrogenase (coloured dark green in the image), localized to the mitochondrial inner membrane, catalyzes the conversion of glycerol 3-phosphate into glycerone phosphate.

Proteins:
glycerol kinase (NHO1, Q9M8L4); acylhydrolase (DSEL, O49523); glycerol 3-phosphate transporter (?, Z0Z000); glycerol-3-phosphate dehydrogenase (SDP6, Q9SS48); diglyceride lipase (?, Z0Z000); triacylglycerol lipase (SDP1, Q9LZA6)

Metabolites:
Adenosine diphosphate; Adenosine triphosphate; Alpha-Linolenic acid; DG(18:1(11Z)/18:3(6Z,9Z,12Z)/0:0); Gamma-Linolenic acid; Glycerol; Glycerol 3-phosphate; Glycerone phosphate; Hydrogen Ion; MG(0:0/18:3(6Z,9Z,12Z)/0:0); MG(18:3(6Z,9Z,12Z)/0:0/0:0); TG(18:1(11Z)/18:3(6Z,9Z,12Z)/18:3(9Z,12Z,15Z)); Water; an electron-transfer quinone; cis-Vaccenic acid; electron-transfer quinol

Steps:
1. TG(18:1(11Z)/18:3(6Z,9Z,12Z)/18:3(9Z,12Z,15Z)) + Water => Alpha-Linolenic acid + Hydrogen Ion + DG(18:1(11Z)/18:3(6Z,9Z,12Z)/0:0); enzyme: triacylglycerol lipase (SDP1); EC 3.1.1.3
2. Water + DG(18:1(11Z)/18:3(6Z,9Z,12Z)/0:0) => MG(0:0/18:3(6Z,9Z,12Z)/0:0) + Hydrogen Ion + cis-Vaccenic acid; enzyme: diglyceride lipase (?); EC 3.1.1.34/3.1.1.79
3. MG(0:0/18:3(6Z,9Z,12Z)/0:0) => MG(18:3(6Z,9Z,12Z)/0:0/0:0); spontaneous
4. Water + MG(18:3(6Z,9Z,12Z)/0:0/0:0) => Glycerol + Gamma-Linolenic acid + Hydrogen Ion; enzyme: acylhydrolase (DSEL); EC 3.1.1.23
5. Glycerol + Adenosine triphosphate <=> Adenosine diphosphate + Hydrogen Ion + Glycerol 3-phosphate; enzyme: glycerol kinase (NHO1); EC 2.7.1.30
6. Transport: Glycerol 3-phosphate [Cytosol] => Glycerol 3-phosphate [Mitochondrial Inner Membrane]; transporter: glycerol 3-phosphate transporter (?)
7. Glycerol 3-phosphate + an electron-transfer quinone => Glycerone phosphate + electron-transfer quinol; enzyme: glycerol-3-phosphate dehydrogenase (SDP6); EC 1.1.5.3

Linked pathways:
diacylglycerol and triacylglycerol biosynthesis via TG(18:1(11Z)/18:3(6Z,9Z,12Z)/18:3(9Z,12Z,15Z))

References:
PMID 22303259, PMID 21477884, PMID 14756771, PMID 12586344, PMID 11130712, PMID 27862469, PMID 11130713